306537.10 (emmamglass/ProbioticsAndWomensHealth): Propanoate metabolism
Organism: Corynebacterium jeikeium K411
5 reactions and 5 genes.
The model file names no subsystems; reactions are grouped by the subsystem or pathway that their identifiers have in BiGG, VMH, KEGG or MetaCyc, so a group may be only a fragment of its pathway.
Identifiers like cjk:jk0251 are KEGG genes, often of other species, which seem to stand in for this genome's matching genes.

1. ATP:propanoate phosphotransferase, EC 2.7.2.1, 2.7.2.15
   Propionate + ATP <=> Propionyl phosphate + ADP  (cytosol)
   Genes: cjk:jk0251

2. PTAALT-RXN, EC 2.3.1.-, 2.3.1.222, 2.3.1.8
   Phosphate + Propionyl-CoA <=> CoA + Propionyl phosphate  (cytosol)
   Genes: cjk:jk0250

3. 2-Hydroxybutyrate:NAD+ oxidoreductase, EC 1.1.1.27
   2-Hydroxybutyrate + NAD <=> NADH + H+ + 2-Oxobutyrate  (cytosol)
   Genes: cjk:jk0113

4. Propanoyl-Coa:Oxaloacetate C-Propanoyltransferase, EC 2.3.3.5, 4.1.3.31
   H2O + Oxaloacetate + Propionyl-CoA => CoA + H+ + 2-Methylcitrate  (cytosol)
   Genes: cjk:jk1665

5. 2-Hydroxybutane-1,2,3-tricarboxylate hydro-lyase, EC 4.2.1.79
   2-Methylcitrate <=> cis-2-Methylaconitate + H2O  (cytosol)
   Genes: cjk:jk1666